model_PCC7942_SER_SOLARIS (yazid-hoblos/SOLARIS): Alanine and Aspartate Metabolism
Organism: an organism or community that the file does not name
4 reactions and 7 genes.
The model file names no subsystems; reactions are grouped by the subsystem or pathway that their identifiers have in BiGG, VMH, KEGG or MetaCyc, so a group may be only a fragment of its pathway.

- L-Alanine <-> D-Alanine in the cytosol. Alanine racemase (EC 5.1.1.1), encoded by SYNPCC7942_RS11185.
- 2-Oxoglutarate + L-Aspartate <-> L-Glutamate + Oxaloacetate in the cytosol. Aspartate transaminase (EC 2.6.1.1), encoded by SYNPCC7942_RS12930.
- L-Asparagine + H2O -> L-Aspartate + Ammonium in the cytosol. L-asparaginase (EC 3.5.1.38, 3.5.5.4, 3.5.1.1), encoded by SYNPCC7942_RS00840.
- L-Aspartate + ATP + L-Glutamine + H2O -> AMP + L-Asparagine + L-Glutamate + H+ + Diphosphate in the cytosol. Asparagine synthase (glutamine-hydrolysing) (EC 6.3.5.4), encoded by SYNPCC7942_RS00590 and gatA and SYNPCC7942_RS11805 and SYNPCC7942_RS06715.

Genes: SYNPCC7942_RS12930, SYNPCC7942_RS00840, SYNPCC7942_RS11185, SYNPCC7942_RS00590, gatA, SYNPCC7942_RS11805, SYNPCC7942_RS06715